One subsystem of 2702.327 (emmamglass/bacterialvaginosis_interactions), a genome-scale metabolic model of Gardnerella vaginalis: 14 reactions and 13 genes.
The model file names no subsystems; reactions are grouped by the subsystem or pathway that their identifiers have in BiGG, VMH, KEGG or MetaCyc, so a group may be only a fragment of its pathway.
The model names genes by KEGG entries, such as ptp:RCA23_c30470. These are probably homologs, not this organism's own genes.

- Shikimate + NADP ⇌ NADPH + H+ + 3-Dehydroshikimate in the cytosol. Shikimate 5-Dehydrogenase (EC 1.1.1.25, 1.1.1.282), encoded by ptp:RCA23_c30470 or gvg:HMPREF0421_20764.
- 5-Dehydroquinate ⇌ 3-Dehydroshikimate + H2O in the cytosol. 3-DEHYDROQUINATE-DEHYDRATASE-RXN (EC 4.2.1.10), encoded by gvg:HMPREF0421_21085.
- Anthranilate + PRPP → N-5-phosphoribosyl-anthranilate + PPi + H+ in the cytosol. ANPRT (EC 2.4.2.18), encoded by daa:AKL17_1428.
- N-5-phosphoribosyl-anthranilate ⇌ 1-(2-carboxyphenylamino)-1-deoxyribulose 5-phosphate in the cytosol. N-(5-Phospho-beta-D-ribosyl)anthranilate ketol-isomerase (EC 5.3.1.24), no gene assigned.
- 1-(2-carboxyphenylamino)-1-deoxyribulose 5-phosphate + H+ → Indoleglycerol phosphate + H2O + CO2 in the cytosol. 1-(2-Carboxyphenylamino)-1-Deoxy-D-Ribulose-5-Phosphate Carboxy-Lyase(Cyclizing) (EC 4.1.1.48), no gene assigned.
- Pretyrosine + H+ → H2O + CO2 + L-Phenylalanine in the cytosol. L-Arogenate hydro-lyase (decarboxylating) (EC 4.2.1.51, 4.2.1.91), encoded by bbay:A4V04_08065 or vbr:A6E01_16510 or gvh:HMPREF9231_0415.
- H2O + Phosphoenolpyruvate + D-Erythrose4-phosphate → DAHP + Phosphate in the cytosol. Dahpsyn-Rxn.N (EC 2.5.1.54, 4.1.2.15), encoded by gvh:HMPREF9231_1207.
- DAHP → Phosphate + 5-Dehydroquinate in the cytosol. 3-Dehydroquinate-Synthase-Rxn.D (EC 4.2.3.4), encoded by gvg:HMPREF0421_21086.
- ATP + Shikimate ⇌ ADP + H+ + 3-phosphoshikimate in the cytosol. ATP:shikimate 3-phosphotransferase (EC 2.7.1.71), encoded by gvg:HMPREF0421_21086.
- 3-phosphoshikimate + Phosphoenolpyruvate → Phosphate + 5-O--1-Carboxyvinyl-3-phosphoshikimate in the cytosol. 3-Phosphoshikimate 1-Carboxyvinyltransferase (EC 2.5.1.19), encoded by gvg:HMPREF0421_20573.
- 5-O--1-Carboxyvinyl-3-phosphoshikimate → Phosphate + Chorismate in the cytosol. Chorismate Synthase (EC 4.2.3.5), encoded by gvh:HMPREF9231_0449.
- Chorismate → Prephenate in the cytosol. Chorismate Mutase (EC 5.4.99.5), encoded by gvg:HMPREF0421_20057 or gvh:HMPREF9231_0415.
- NAD + Prephenate → NADH + CO2 + p-hydroxyphenylpyruvate in the cytosol. Prephenate Dehydrogenase (EC 1.3.1.12), encoded by gvg:HMPREF0421_21121.
- H+ + Prephenate → H2O + CO2 + Phenylpyruvate in the cytosol. Prephenate Dehydratase (EC 4.2.1.51, 4.2.1.91), encoded by bbay:A4V04_08065 or vbr:A6E01_16510 or gvh:HMPREF9231_0415.

Subsystem: Phenylalanine, tyrosine and tryptophan biosynthesis